Pathway: Selenocompound metabolism - Methanococcus maripaludis DSM 2067
KEGG pathway mmad00450
Organism: Methanococcus maripaludis DSM 2067 (Prokaryotes > Archaea > Methanobacteriota > Methanococcus)
The steps and any description are KEGG's general ones. This genome's genes are matched to them by orthology.
Class: Metabolism > Metabolism of other amino acids

Reactions:
Hydrogen selenide => Selenophosphoric acid. ATP + Hydrogen selenide + H2O <=> AMP + Selenophosphoric acid + Orthophosphate (R03595, EC 2.7.9.3). Catalysed by selenide, water dikinase: selD (MMJJ_00870).
L-Seryl-tRNA(Sec) + Selenophosphoric acid => L-Selenocysteinyl-tRNA(Sec). L-Seryl-tRNA(Sec) + Selenophosphoric acid <=> L-Selenocysteinyl-tRNA(Sec) + Orthophosphate (R08219, EC 2.9.1.1). Catalysed by L-seryl-tRNA(Ser) seleniumtransferase: MMJJ_10990.
O-Phosphoseryl-tRNA(Sec) + Selenophosphoric acid => L-Selenocysteinyl-tRNA(Sec). O-Phosphoseryl-tRNA(Sec) + Selenophosphoric acid + H2O <=> L-Selenocysteinyl-tRNA(Sec) + 2 Orthophosphate (R08224, EC 2.9.1.2). Catalysed by O-phospho-L-seryl-tRNASec:L-selenocysteinyl-tRNA synthase: spcS (MMJJ_03890).
Selenohomocysteine => L-Selenomethionine. Selenohomocysteine + 5-Methyltetrahydropteroyltri-L-glutamate <=> L-Selenomethionine + Tetrahydropteroyltri-L-glutamate (R09365, EC 2.1.1.14). Catalysed by 5-methyltetrahydropteroyltriglutamate--homocysteine methyltransferase: metE (MMJJ_06360).
L-Selenomethionine => Selenomethionyl-tRNA(Met). ATP + L-Selenomethionine + tRNA(Met) <=> AMP + Diphosphate + Selenomethionyl-tRNA(Met) (R04773, EC 6.1.1.10). Catalysed by methionyl-tRNA synthetase: metG (MMJJ_07320).
Selenite => Hydrogen selenide. Hydrogen selenide + 3 NADP+ + 3 H2O <=> Selenite + 3 NADPH + 5 H+ (R03596, EC 1.8.1.9). Catalysed by thioredoxin reductase (NADPH): trxB (MMJJ_00320).
L-Seryl-tRNA(Sec) => O-Phosphoseryl-tRNA(Sec). L-Seryl-tRNA(Sec) + ATP <=> O-Phosphoseryl-tRNA(Sec) + ADP (R08223, EC 2.7.1.164). Catalysed by O-phosphoseryl-tRNA(Sec) kinase: mtaD_2 (MMJJ_13480).
Methylselenic acid => Methaneselenol. 2 NADPH + 2 H+ + Methylselenic acid <=> 2 NADP+ + 2 H2O + Methaneselenol (R09372, EC 1.8.1.9). Catalysed by thioredoxin reductase (NADPH): trxB.
